A KEGG organism pathway
Organism: Novosphingobium sp. ES2-1 (Prokaryotes > Bacteria > Alphaproteobacteria > Novosphingobium)
The steps and any description are KEGG's general ones. This genome's genes are matched to them by orthology.
Only part of this genome's gene assignments is listed here.

Reactions
  Palmitoyl-CoA => 3-Dehydrosphinganine. Palmitoyl-CoA + L-Serine <=> 3-Dehydrosphinganine + CoA + CO2 (R01281, EC 2.3.1.50). Catalysed by serine palmitoyltransferase: IM701_02855.
  Digalactosylceramide => Galactosylceramide. Digalactosylceramide + H2O <=> Galactosylceramide + D-Galactose (R04019, EC 3.2.1.22). Catalysed by alpha-galactosidase: IM701_08355.
  Lactosylceramide => Glucosylceramide. Lactosylceramide + H2O <=> Glucosylceramide + D-Galactose (R03355, EC 3.2.1.23). Catalysed by beta-galactosidase: IM701_17240.
  alpha-D-Galactosyl-(1->4)-beta-D-galactosyl-(1->4)-beta-D-glucosyl-(1<->1)-ceramide => Lactosylceramide. alpha-D-Galactosyl-(1->4)-beta-D-galactosyl-(1->4)-beta-D-glucosyl-(1<->1)-ceramide + H2O <=> D-Galactose + Lactosylceramide (R03618, EC 3.2.1.22). Catalysed by alpha-galactosidase: IM701_08355.

Name of this pathway: Sphingolipid metabolism - Novosphingobium sp. ES2-1
KEGG pathway novo00600
Class: Metabolism > Lipid metabolism
